One subsystem of AA4 (Toepfer-Lab/C7-maize-syncom), a genome-scale metabolic model of an organism or community that the file does not name: 193 reactions and 206 genes (part 2 of 2).
The model file names no subsystems; reactions are grouped by the subsystem or pathway that their identifiers have in BiGG, VMH, KEGG or MetaCyc, so a group may be only a fragment of its pathway.

- D-Allose 6-phosphate <=> Allulose 6-phosphate in the cytosol. Allose 6-phosphate isomerase (EC 5.3.1.6), encoded by WP_063934520.1. Rhea 28430, 28431; KEGG R09030; MetaNetX MNXR95766.
- Allantoate + 2 H2O + 2 H+ => CO2 + 2 Ammonium + (-)-Ureidoglycolate in the cytosol. Allantoate amidohydrolase (EC 3.5.3.9), encoded by WP_079231182.1. Rhea 32279, 32280; MetaNetX MNXR95768.
- D-Altronate => 2-Dehydro-3-deoxy-D-gluconate + H2O in the cytosol. Altronate hydrolase (EC 4.2.1.7), encoded by WP_014171723.1. Rhea 15957, 15958; KEGG R01540; MetaNetX MNXR138045.
- 2-Dehydro-3-deoxy-D-gluconate + ATP => 2-Dehydro-3-deoxy-D-gluconate 6-phosphate + ADP + H+ in the cytosol. 2-dehydro-3-deoxygluconokinase (EC 2.7.1.178, 2.7.1.45), encoded by WP_025206424.1 or WP_063925797.1. Rhea 14797, 14798; KEGG R01541; MetaNetX MNXR138209.
- D Arabinose <=> D-Ribulose in the cytosol. L-fucose isomerase (EC 5.3.1.3), encoded by WP_079230836.1. Rhea 13849, 13850; KEGG R01577; MetaNetX MNXR95909.
- L-Arabinose <=> L-Ribulose in the cytosol. L-arabinose isomerase (EC 5.3.1.4, 5.3.1.5), encoded by WP_079231412.1. MetaNetX MNXR95922.
- ATP + L-Ribulose => ADP + H+ + L-Ribulose 5-phosphate in the cytosol. L-ribulokinase (L-ribulose) (EC 2.7.1.16), encoded by WP_032681674.1. Rhea 22072, 22073; KEGG R02439; MetaNetX MNXR103433.
- L-Ribulose 5-phosphate <=> D-Xylulose 5-phosphate in the cytosol. L-ribulose-phosphate 4-epimerase (EC 5.1.3.4), encoded by WP_014168101.1 or WP_025205439.1 or WP_079231482.1. Rhea 22368, 22369; KEGG R05850; MetaNetX MNXR103434.
- L-Arginine + H2O => L-Citrulline + Ammonium in the cytosol. Arginine deiminase (EC 3.5.3.6), encoded by WP_020885388.1. Rhea 19597, 19598; KEGG R00552; MetaNetX MNXR95941.
- L-ascorbate-6-phosphate + H2O => 3-keto-L-gulonate-6-phosphate + H+ in the cytosol. L-ascorbate 6-phosphate lactonase (EC 3.1.1.-), encoded by WP_020882936.1. Rhea 28803, 28804; KEGG R07677; MetaNetX MNXR138067.
- 3-keto-L-gulonate-6-phosphate + H+ => CO2 + L-Xylulose 5-phosphate in the cytosol. 3-keto-L-gulonate 6-phosphate decarboxylase (EC 4.1.1.85), encoded by WP_008502901.1 or WP_079231522.1. Rhea 14353, 14354; KEGG R07125; MetaNetX MNXR100935.
- L-Xylulose 5-phosphate => L-Ribulose 5-phosphate in the cytosol. L-xylulose 5-phosphate 3-epimerase (EC 5.-.-.-, 5.1.3.22), encoded by WP_014168102.1 or WP_025206246.1. Rhea 18497, 18498; KEGG R03244; MetaNetX MNXR105224.
- 6-Phospho-beta-D-glucosyl-(1,4)-D-glucose + H2O => D-Glucose 6-phosphate + D-Glucose in the cytosol. 6-phospho-beta-glucosidase, encoded by WP_020883060.1 or WP_079231144.1 or WP_079231244.1 or WP_079231731.1 or WP_079232029.1. MetaNetX MNXR96242.
- Cyclic diguanosine monophosphate + H2O => 5-Phosphoguanylyl(3->5)guanosine + H+ in the cytosol. 3,5-cyclic-nucleotide phosphodiesterase, encoded by WP_014170852.1 or WP_014171196.1 or WP_020883244.1 or WP_020884490.1 or WP_025202803.1 or WP_025204193.1 or WP_025206387.1 or WP_079230929.1 or WP_079231104.1 or WP_079231159.1 or WP_079231786.1 or WP_229216795.1 or WP_237772138.1. MetaNetX MNXR96524.
- Cytidine + H2O => Cytosine + D-Ribose in the cytosol. Cytidine hydrolase (EC 3.2.2.3, 3.2.2.8), encoded by WP_044867516.1 or WP_079231279.1. Rhea 27958, 27959; KEGG R02137; MetaNetX MNXR97040.
- ATP + D-Ribose => ADP + H+ + Alpha-D-Ribose 5-phosphate in the cytosol. Ribokinase (EC 2.7.1.15), encoded by WP_079232024.1. MetaNetX MNXR103431.
- Alpha-D-Ribose 1-phosphate <=> Alpha-D-Ribose 5-phosphate in the cytosol. Phosphopentomutase (EC 5.4.2.2, 5.4.2.7), encoded by WP_020885280.1. MetaNetX MNXR103115.
- H2O + Alpha-D-Ribose 5-phosphate => Phosphate + D-Ribose in the cytosol. Ribose 5-phosphate phosphatase, encoded by WP_014171331.1 or WP_020884984.1 or WP_025204614.1 or WP_032679289.1 or WP_047356572.1. MetaNetX MNXR103410.
- ATP + 2-Deoxy-5-keto-D-gluconic acid => ADP + 2-Deoxy-5-keto-D-gluconic acid 6-phosphate + H+ in the cytosol. 2-Deoxy-5-Keto-D-gluconate kinase (EC 2.7.1.92), encoded by WP_032680495.1 or WP_063156696.1. Rhea 13497, 13498; KEGG R05661; MetaNetX MNXR97071.
- 2-Deoxy-5-keto-D-gluconic acid 6-phosphate => Dihydroxyacetone phosphate + Malonate semialdehyde in the cytosol. 2-Deoxy-5-keto-D-gluconate 6-phosphate aldolase (EC 4.1.2.29), no gene assigned. Rhea 13177, 13178; KEGG R05378; MetaNetX MNXR97072.
- Diacetylchitobiose-6-phosphate + H2O => N-Acetyl-D-glucosamine 6-phosphate + N-Acetyl-D-glucosamine in the cytosol. Diacetylchitobiose-6-phosphate hydrolase, encoded by WP_079231144.1. MetaNetX MNXR96671.
- 2,5-diketo-D-gluconate + H+ + NADPH => 2-Dehydro-L-gulonate + NADP+ in the cytosol. 2,5-diketo-D-gluconate reductase, encoded by WP_020883657.1 or WP_079232017.1. MetaNetX MNXR97489.
- 2-Dehydro-L-gulonate + H+ + NADH => D-Gluconate + NAD+ in the cytosol. 2-Dehydro-L-gulonate reductase to gluconate (NADH), encoded by WP_014168132.1. MetaNetX MNXR94785.
- 2-Dehydro-L-gulonate + H+ + NADPH => D-Gluconate + NADP+ in the cytosol. 2-Dehydro-L-gulonate reductase to gluconate (NADPH), encoded by WP_014168132.1. MetaNetX MNXR94786.
- 2-Dehydro-L-gulonate + H+ + NADH => L-Idonate + NAD+ in the cytosol. 2-dehydro-L-gulonate reductase (NADH), encoded by WP_014168132.1. MetaNetX MNXR94787.
- 2-Dehydro-L-gulonate + H+ + NADPH => L-Idonate + NADP+ in the cytosol. 2-dehydro-L-gulonate reductase (NADPH), encoded by WP_014168132.1. MetaNetX MNXR94788.
- 2,5-diketo-D-gluconate + H+ + NADH => 5-Dehydro-D-gluconate + NAD+ in the cytosol. 2,5-diketo-D-gluconate reductase (NADH), encoded by WP_014168132.1. Rhea 30103, 30104; MetaNetX MNXR97490.
- 2,5-diketo-D-gluconate + H+ + NADPH => 5-Dehydro-D-gluconate + NADP+ in the cytosol. 2,5-diketo-D-gluconate reductase (NADPH) (EC 1.1.1.215), encoded by WP_014168132.1. Rhea 27634, 27635; KEGG R08879; MetaNetX MNXR97491.
- ATP + Deoxyribose => 2-Deoxy-D-ribose 5-phosphate + ADP + H+ in the cytosol. Deoxyribokinase (EC 2.7.1.15), no gene assigned. KEGG R02750; MetaNetX MNXR97781.
- 2-Deoxy-D-ribose 5-phosphate => Acetaldehyde + Glyceraldehyde 3-phosphate in the cytosol. Deoxyribose-phosphate aldolase (EC 4.1.2.4), encoded by WP_020885282.1. Rhea 12821, 12822; KEGG R01066; MetaNetX MNXR97787.
- 2-Deoxy-D-ribose 1-phosphate <=> 2-Deoxy-D-ribose 5-phosphate in the cytosol. Phosphopentomutase 2 (deoxyribose) (EC 5.4.2.7), encoded by WP_020885280.1. Rhea 25205, 25206; KEGG R02749; MetaNetX MNXR103116.
- D-tartrate => H2O + Oxaloacetate in the cytosol. D(-)-tartrate dehydratase (EC 4.2.1.81), encoded by WP_014171404.1 or WP_079231111.1 or WP_079231907.1. Rhea 18289, 18290; KEGG R00340; MetaNetX MNXR97802.
- D-Xylonate <=> 2-dehydro-3-deoxy-D-arabinonate + H2O in the cytosol. D-xylonate dehydratase, encoded by WP_079231463.1.
- D-Fructose 1-phosphate + H2O => D-Fructose + Phosphate in the cytosol. D-fructose 1-phosphate phosphatase, encoded by WP_014171331.1 or WP_025204614.1 or WP_032679289.1 or WP_047356572.1.
- L-Fucose <=> L-fuculose in the cytosol. L-fucose isomerase (EC 5.3.1.3), encoded by WP_079230836.1. MetaNetX MNXR99468.
- ATP + L-fuculose => ADP + L-Fuculose 1-phosphate + H+ in the cytosol. L-fuculokinase (EC 2.7.1.51), encoded by WP_079230837.1. Rhea 12376, 12377; KEGG R03241; MetaNetX MNXR99469.
- H2O + Sucrose 6-phosphate => D-Fructose + D-Glucose 6-phosphate in the cytosol. Beta-fructofuranosidase (EC 3.2.1.26), encoded by WP_079231015.1 or WP_079231450.1. KEGG R03921; MetaNetX MNXR99590.
- ATP + D-Fructose 1-phosphate => ADP + D-Fructose 1,6-bisphosphate + H+ in the cytosol. Fructose-1-phosphate kinase (EC 2.7.1.56), encoded by WP_014170919.1. Rhea 14213, 14214; MetaNetX MNXR99652.
- Glycerol 2-phosphate + H2O => Glycerol + Phosphate in the cytosol. Glycerol-2-phosphate phosphatase (EC 3.1.3.19), encoded by WP_020883019.1. Rhea 13105, 13106; KEGG R01043; MetaNetX MNXR99852.
- Glycerol 2-phosphate + H2O => Glycerol + Phosphate in the periplasm. Glycerol 2-phosphate phosphatase (periplasmic) (EC 3.1.3.19), encoded by WP_014168217.1 or WP_079231365.1. Rhea 13105, 13106; KEGG R01043; MetaNetX MNXR99852.
- D-Galactarate => 5-Dehydro-4-deoxy-D-glucarate + H2O in the cytosol. Galactarate dehydratase (EC 4.2.1.42), encoded by WP_014171748.1. Rhea 16005, 16006; KEGG R05608; MetaNetX MNXR99955.
- 5-Dehydro-4-deoxy-D-glucarate => 2-Hydroxy-3-oxopropanoate + Pyruvate in the cytosol. 5-dehydro-4-deoxyglucarate aldolase (EC 4.1.2.20), encoded by WP_040018767.1. Rhea 27726, 27727; KEGG R02754; MetaNetX MNXR100219.
- Hydroxypyruvate <=> 2-Hydroxy-3-oxopropanoate in the cytosol. Hydroxypyruvate isomerase (EC 5.3.1.22), encoded by WP_079230935.1. Rhea 11952, 11953; KEGG R01394; MetaNetX MNXR100692.
- 2-Hydroxy-3-oxopropanoate + H+ + NADH <=> (R)-Glycerate + NAD+ in the cytosol. Tartronate semialdehyde reductase (EC 1.1.1.60), encoded by WP_079231652.1. Rhea 18845, 18846; KEGG R01745; MetaNetX MNXR100682.
- L-Galactonate + NAD+ => H+ + NADH + D-Tagaturonate in the cytosol. L-galactonate oxidoreductase (EC 1.1.1.), no gene assigned. Rhea 30183, 30184; MetaNetX MNXR99956.
- D-Galacturonate <=> D-Tagaturonate in the cytosol. Glucuronate isomerase (D-galacturonate) (EC 5.3.1.12), encoded by WP_040018780.1. KEGG R01983; MetaNetX MNXR100469.
- D-Altronate + NAD+ <=> H+ + NADH + D-Tagaturonate in the cytosol. Tagaturonate reductase (EC 1.1.1.58), encoded by WP_079231035.1. Rhea 17813, 17814; KEGG R02555; MetaNetX MNXR104710.
- D-Galactonate => 2-Dehydro-3-deoxy-D-galactonate + H2O in the cytosol. Galactonate dehydratase (EC 4.2.1.140, 4.2.1.6), encoded by WP_014167964.1. Rhea 18649, 18650; KEGG R03033; MetaNetX MNXR99957.
- 2-Dehydro-3-deoxy-D-galactonate + ATP => 2-Dehydro-3-deoxy-D-galactonate 6-phosphate + ADP + H+ in the cytosol. 2-dehydro-3-deoxygalactonokinase (EC 2.7.1.178, 2.7.1.58), encoded by WP_079231552.1. Rhea 16525, 16526; KEGG R03387; MetaNetX MNXR97213.
- Beta D-Galactose => D-Galactose in the periplasm. Aldose-1-epimerase (EC 5.1.3.3), encoded by WP_079231264.1. Rhea 28675, 28676; MetaNetX MNXR99987.
- H2O + Melibiose => D-Galactose + D-Glucose in the cytosol. A-galactosidase (melibiose) (EC 3.2.1.22), encoded by WP_032681572.1 or WP_079231243.1 or WP_079231564.1. MetaNetX MNXR138470.
- ATP + D-Galactose <=> ADP + Alpha-D-Galactose 1-phosphate + H+ in the cytosol. Galactokinase (EC 2.7.1.6), encoded by WP_024908095.1 or WP_078774853.1. Rhea 13553, 13554; KEGG R01092; MetaNetX MNXR99985.
- D-Glucarate => 5-Dehydro-4-deoxy-D-glucarate + H2O in the cytosol. Glucarate dehydratase (EC 4.2.1.40), encoded by WP_025203355.1 or WP_040018900.1. Rhea 14573, 14574; KEGG R02752; MetaNetX MNXR100220.
- Galactitol 1-phosphate + NAD+ <=> H+ + NADH + D-Tagatose 6-phosphate in the cytosol. Galactitol-1-phosphate dehydrogenase (EC 1.1.1.251), encoded by WP_025204304.1. KEGG R05571; MetaNetX MNXR100275.
- ATP + D-Tagatose 6-phosphate => ADP + H+ + D-Tagatose 1,6-biphosphate in the cytosol. Phosphofructokinase (EC 2.7.1.11, 2.7.1.144, 2.7.1.56), encoded by WP_014172210.1 or WP_079231140.1. Rhea 12420, 12421; KEGG R03236; MetaNetX MNXR102509.
- 3-Phosphohydroxypyruvate + H2O => Hydroxypyruvate + Phosphate in the cytosol. 3-phosphohydroxypyruvate phosphatase, encoded by WP_014170594.1.
- H+ + Hydroxypyruvate + NADH => (R)-Glycerate + NAD+ in the cytosol. Hydroxypyruvate reductase (NADH) (EC 1.1.1.26, 1.1.1.29, 1.1.1.81), encoded by WP_014168132.1 or WP_025202817.1 or WP_079231173.1. Rhea 17905, 17906; KEGG R01388; MetaNetX MNXR100325.
- H+ + Hydroxypyruvate + NADPH => (R)-Glycerate + NADP+ in the cytosol. Hydroxypyruvate reductase (NADPH) (EC 1.1.1.79, 1.1.1.81), encoded by WP_014168132.1 or WP_025202817.1 or WP_079231173.1. Rhea 18657, 18658; KEGG R01392; MetaNetX MNXR100336.
- 2-Inosose + H+ + NADPH => Myo-Inositol + NADP+ in the cytosol. Ketoinositol reductase, encoded by WP_020883044.1 or WP_079231612.1. MetaNetX MNXR100838.
- H2O + Lactose => D-Galactose + D-Glucose in the cytosol. B-galactosidase (EC 3.2.1.108, 3.2.1.23), encoded by WP_079231180.1 or WP_079231354.1. Rhea 10076, 10077; KEGG R01100, R06114; MetaNetX MNXR101000.
- H2O + Lactose => D-Galactose + D-Glucose in the periplasm. B-galactosidase (EC 3.2.1.108, 3.2.1.23), encoded by WP_079231862.1. Rhea 10076, 10077; KEGG R01100, R06114; MetaNetX MNXR101000.
- L-Lyxose => L-Xylulose in the cytosol. Lyxose isomerase (EC 5.3.1.-), encoded by WP_079231566.1. KEGG R01906; MetaNetX MNXR138561.
- ATP + L-Xylulose => ADP + H+ + L-Xylulose 5-phosphate in the cytosol. L-xylulokinase (EC 2.7.1.53), encoded by WP_032681674.1 or WP_079231521.1. Rhea 18869, 18870; KEGG R01901; MetaNetX MNXR138925.
- D-Mannonate + NAD+ <=> D-Fructuronate + H+ + NADH in the cytosol. Mannonate oxidoreductase (EC 1.1.1.57), encoded by WP_032680586.1 or WP_079231091.1. Rhea 15729, 15730; KEGG R02454; MetaNetX MNXR101389.
- D-Glucuronate <=> D-Fructuronate in the cytosol. Glucuronate isomerase (D-glucuronate) (EC 5.3.1.12), encoded by WP_040018780.1. Rhea 13049, 13050; KEGG R01482; MetaNetX MNXR100468.
- H2O + 2(alpha-D-Mannosyl-6-phosphate)-D-glycerate => (R)-Glycerate + D-Mannose 6-phosphate in the cytosol. 2-O-alpha-mannosyl-6-phosphate-D-glycerate hydrolase (EC 3.2.1.170), encoded by WP_079231265.1. KEGG R09645; MetaNetX MNXR101397.
- H2O + D-Mannose 6-phosphate => D-Mannose + Phosphate in the cytosol. Mannose 6-phosphate phosphatase, encoded by WP_025204614.1 or WP_032679289.1 or WP_079231141.1 or WP_079231582.1. Rhea 28554, 28555; MetaNetX MNXR101671.
- ATP + D-Mannose => ADP + H+ + D-Mannose 6-phosphate in the cytosol. Hexokinase (D-mannose:ATP) (EC 2.7.1.1, 2.7.1.7), no gene assigned. Rhea 11028, 11029; KEGG R01326; MetaNetX MNXR95795.
- D-Mannose 1-phosphate <=> D-Mannose 6-phosphate in the cytosol. Phosphomannomutase (EC 5.4.2.8), encoded by WP_032680630.1. Rhea 11140, 11141; KEGG R01818; MetaNetX MNXR101729.
- FAD + Isovaleryl-CoA <=> 3-Methylbut-2-enoyl-CoA + FADH2 in the cytosol. 3-Methylbutanoyl-CoA:(acceptor) 2,3-oxidoreductase (EC 1.3.8.4, 1.3.8.7, 1.3.99.10), no gene assigned. Rhea 12276, 12277; KEGG R04095; MetaNetX MNXR95318.
- 2-Methylcitrate => Cis-2-Methylaconitate + H2O in the cytosol. 2-methylcitrate dehydratase (EC 4.2.1.79), no gene assigned. Rhea 17725, 17726; KEGG R04424; MetaNetX MNXR101413.
- Cis-2-Methylaconitate + H2O <=> Methylisocitrate in the cytosol. 2-methylisocitrate dehydratase (EC 4.2.1.99), encoded by WP_020882592.1. Rhea 17941, 17942; KEGG R04425; MetaNetX MNXR101580.
- H2O + 1-O-methyl-Beta-D-glucuronate => D-Glucuronate + Methanol in the cytosol. 1-O-Methyl-Beta-D-glucuronidase, no gene assigned.
- D-Mannonate => 2-Dehydro-3-deoxy-D-gluconate + H2O in the cytosol. D-mannonate hydrolyase (EC 4.2.1.8), encoded by WP_063924740.1. Rhea 20097, 20098; KEGG R05606; MetaNetX MNXR138624.
- 2-Oxobutanoate + CoA => Formate + Propanoyl-CoA in the cytosol. 2-Oxobutanoate formate lyase (EC 2.3.1.54), encoded by (WP_014171739.1 and WP_020884823.1) or (WP_020884823.1 and WP_063215698.1) or (WP_013098327.1 and WP_020884823.1 and WP_063215698.1). Rhea 28054, 28055; KEGG R06987; MetaNetX MNXR102135.
- 2-Phosphoglycolate + H2O => Glycolate + Phosphate in the cytosol. Phosphoglycolate phosphatase (EC 3.1.3.18), encoded by WP_020884582.1. Rhea 14369, 14370; KEGG R01334; MetaNetX MNXR102543.
- Glycolate + Menaquinone 8 => Glyoxylate + Menaquinol 8 in the cytosol. Glycolate oxidase, encoded by WP_079231132.1. MetaNetX MNXR100340.
- H+ + NADH + O2 + Phenylpropanoate => Cis-3-(3-carboxyethyl)-3,5-cyclohexadiene-1,2-diol + NAD+ in the cytosol. Phenylpropanoate Dioxygenase (EC 1.14.12.19), encoded by WP_013098654.1. Rhea 20357, 20358; MetaNetX MNXR103134.
- Cis-3-(3-carboxyethyl)-3,5-cyclohexadiene-1,2-diol + NAD+ => 3-(2,3-Dihydroxyphenyl)propanoate + H+ + NADH in the cytosol. 2,3-dihydroxyphenylpropionate dehydrogenase (EC 1.3.1.87), no gene assigned. Rhea 25062, 25063; MetaNetX MNXR97434.
- H2O + Alpha-D-Ribose 5-phosphate => Phosphate + D-Ribose in the periplasm. Ribose 5-phosphate phosphatase, encoded by WP_014168217.1 or WP_079231365.1. MetaNetX MNXR103410.
- L-Rhamnose <=> L-Rhamnulose in the cytosol. L-rhamnose isomerase (EC 5.3.1.14), encoded by WP_079231566.1. Rhea 23160, 23161; KEGG R02437; MetaNetX MNXR104038.
- ATP + L-Rhamnulose => ADP + H+ + L-Rhamnulose 1-phosphate in the cytosol. Rhamnulokinase (EC 2.7.1.5), encoded by WP_020883964.1. Rhea 20117, 20118; KEGG R03014; MetaNetX MNXR104039.
- H2O + D-Ribulose 5-phosphate => Phosphate + D-Ribulose in the cytosol. Ribulose-5-Phosphate Phosphatase, encoded by WP_047356572.1.
- H2O + Sucrose => D-Fructose + D-Glucose in the cytosol. Sucrose hydrolyzing enzyme (EC 2.4.1.10, 2.4.1.4, 2.4.1.9, 3.2.1.10, 3.2.1.20, 3.2.1.26, 3.2.1.48), encoded by WP_079231448.1 or WP_079231450.1. KEGG R00801, R06087; MetaNetX MNXR104638.
- ATP + D-Tagatose-1-phosphate => ADP + 3 H+ + D-Tagatose 1,6-biphosphate in the cytosol. D Tagatose 1 phosphate kinase, encoded by WP_079231140.1. MetaNetX MNXR104664.
- 2-Oxoglutarate + O2 + Taurine => Aminoacetaldehyde + CO2 + H+ + Sulfite + Succinate in the cytosol. Taurine dioxygenase (EC 1.14.11.17), encoded by WP_014168804.1. Rhea 15909, 15910; KEGG R05320; MetaNetX MNXR104730.
- H2O + Trehalose => 2 D-Glucose in the periplasm. Alpha,alpha-trehalase (periplasm) (EC 3.2.1.28), encoded by WP_014170568.1. Rhea 20868, 20869; KEGG R00010, R06103; MetaNetX MNXR95163.
- H2O + UDP-N-acetyl-D-galactosamine => N-Acetyl-D-galactosamine 1-phosphate + 2 H+ + UMP in the periplasm. UDP-N-acetyl-D-galactosamine pyrophosphohydrolase (periplasm) (EC 3.6.1.45), encoded by WP_025204836.1. MetaNetX MNXR105017.
- H2O + UDP-N-acetyl-D-glucosamine => N-Acetyl-D-glucosamine 1-phosphate + 2 H+ + UMP in the periplasm. UDP-N-acetyl-D-glucosamine pyrophosphohydrolase (periplasm) (EC 3.6.1.45), encoded by WP_025204836.1. MetaNetX MNXR105020.
- H2O + UDPgalactose => Alpha-D-Galactose 1-phosphate + 2 H+ + UMP in the periplasm. UDPgalactose pyrophosphohydrolase (EC 3.6.1.45), encoded by WP_025204836.1. MetaNetX MNXR105060.
- Alpha-D-Galactose 1-phosphate + H2O => D-Galactose + Phosphate in the periplasm. D-galactose 1-phosphatase (EC 3.1.3.94), encoded by WP_025204488.1. Rhea 29315, 29316; KEGG R10622; MetaNetX MNXR99922.
- H2O + UDPglucose => D-Glucose 1-phosphate + 2 H+ + UMP in the periplasm. UDPglucose pyrophosphohydrolase (EC 3.6.1.45, 3.6.1.8, 3.6.1.9), encoded by WP_025204836.1. Rhea 29555, 29556; KEGG R00287; MetaNetX MNXR143430.
- H2O + UDP-D-glucuronate => D-Glucuronate 1-phosphate + 2 H+ + UMP in the periplasm. UDP-D-glucuronate pyrophosphohydrolase (periplasm), encoded by WP_025204836.1. Rhea 29559, 29560; MetaNetX MNXR105055.
- H2O + Uridine => D-Ribose + Uracil in the cytosol. Uridine hydrolase (EC 3.2.2.3), encoded by WP_044867516.1 or WP_079231279.1. Rhea 15577, 15578; KEGG R01080; MetaNetX MNXR105161.
- D-Xylose <=> D-Xylulose in the cytosol. Xylose isomerase (EC 5.3.1.5), encoded by WP_086462926.1. Rhea 22816, 22817; KEGG R01432; MetaNetX MNXR105253.
- ATP + D-Xylulose => ADP + H+ + D-Xylulose 5-phosphate in the cytosol. Xylulokinase (EC 2.7.1.17), encoded by WP_032681674.1 or WP_079231517.1. Rhea 10964, 10965; KEGG R01639; MetaNetX MNXR105255.

Subsystem: Alternate Carbon Metabolism